Intracellular source/sink in an organism or community that the file does not name
Subsystem of CLasA4_BM7 (cristalzucsd/Liberibacter), a genome-scale metabolic model of an organism or community that the file does not name. It holds 7 reactions.

Boundary reactions, cytosol, both ways: 5 Methyltetrahydropteroyltri L glutamate C25H36N8O12; DNA 5-methylcytosine; DNA; Medium-chain length Polyhydroxyalkanoate growing.; Pyrroloquinoline-quinone; Reduced pyrroloquinoline-quinone; Tetrahydropteroyltri L glutamate C24H34N8O12.